355276.3 (emmamglass/PATHGENN): Sphingolipid metabolism
Organism: Leptospira borgpetersenii serovar Hardjo-bovis str. L550
4 reactions and 8 genes.
The model file names no subsystems; reactions are grouped by the subsystem or pathway that their identifiers have in BiGG, VMH, KEGG or MetaCyc, so a group may be only a fragment of its pathway.
Identifiers like lwl:FHG68_02890 are KEGG genes, often of other species, which seem to stand in for this genome's matching genes.

1. Sphingomyelin cholinephosphohydrolase, EC 3.1.4.12
   Sphingomyelin + H2O <=> Ceramide + Phosphocholine + H+  (cytosol)
   Genes: lwl:FHG68_02890 or lkm:EFP84_07675 or lst:LSS_20845

2. Sulfatide sulfohydrolase, EC 3.1.6.1, 3.1.6.8
   Sulfatide + H2O <=> Cerebroside + Sulfate + H+  (cytosol)
   Genes: meku:HUW50_24170 or meku:HUW50_24125 or vir:X953_15095

3. Digalactosylceramide galactohydrolase, EC 3.2.1.22
   Digalactosylceramide + H2O <=> beta D-Galactose + Cerebroside  (cytosol)
   Genes: lbj:LBJ_2282

4. Sphinganine Nadp 3 Oxidoreductase, EC 1.1.1.102
   Sphinganine + NADP <=> 3-Dehydrosphinganine + NADPH + H+  (cytosol)
   Genes: lbj:LBJ_0680

Genes: lwl:FHG68_02890, lkm:EFP84_07675, lst:LSS_20845, meku:HUW50_24170, meku:HUW50_24125, vir:X953_15095, lbj:LBJ_2282, lbj:LBJ_0680